2014_09_30_DEAD (marichards/methanococcus): Exchange and demand reactions
Organism: an organism or community that the file does not name
30 reactions.

Boundary reactions, extracellular space, both ways: Mg; Phosphate; H; K; Na; Fe2; Cl-; Sulfate; Co2; Thiamin; H2O; CO2; Nicotinamide_ribonucleotide; Folate; Ca2; octadecenoate; NH3.

Boundary reactions, extracellular space, leaves the system: L-Proline; HYXN; Formate; Cytosine; Uracil; Urea; Acetate; L-Alanine; D-Alanine.

Boundary reactions, extracellular space, closed by default: O2.

Boundary reactions, cytosol, leaves the system: Biomass; EX_Methane.

Boundary reactions, cytosol, enters the system: H2.